Model Exported from COBRA Toolbox (emilpaulitz/PCM): MetaCyc:adenosine ribonucleotides de novo biosynthesis
Organism: an organism or community that the file does not name
5 reactions and 4 genes.

reaction | equation | compartment | EC | gene rule | PMID
IMP_L-Aspartate ligase | Aspartate + Inosine 5-Monophosphate + Guanosine triphosphate + 2.22742 prot_G00717 -> Orthophosphate + 2 H+, proton + adenylo-succinate + Guanosine diphosphate | chloroplast | 6.3.4.4 | ATBay_0_3G53270 | -
N6-(1,2-dicarboxyethyl)AMP AMP-lyase (fumarate-forming) | adenylo-succinate + 1.83548 prot_G00125 -> Adenosine 5-monophosphate + Fumarate | chloroplast | 4.3.2.2 | ATBay_0_1G41660 | -
ATP:AMP phosphotransferase | Adenosine 5-monophosphate + Adenosine 5-triphosphate + 0.0174461 prot_G01339 -> 2 Adenosine 5-diphosphate | chloroplast | 2.7.4.3 | ATBay_0_5G35570 | -
ATP:AMP phosphotransferase (reversible) | 2 Adenosine 5-diphosphate + 0.0174461 prot_G01339 -> Adenosine 5-monophosphate + Adenosine 5-triphosphate | chloroplast | 2.7.4.3 | ATBay_0_5G35570 | -
N6-(1,2-dicarboxyethyl)AMP AMP-lyase (fumarate-forming) | adenylo-succinate + 1.85419 prot_G01101 -> Adenosine 5-monophosphate + Fumarate | chloroplast | 4.3.2.2 | ATBay_0_4G25690 | -